Metabolic pathways - Planococcus sp. MB-3u-03 (part 4 of 6)
KEGG pathway plx01100
Organism: Planococcus sp. MB-3u-03 (Prokaryotes > Bacteria > Bacilli > Planococcus)
Projected from a reference pathway through KEGG orthologs, so not all of it need apply to this organism.

Betaine degradation, bacteria, betaine => pyruvate (module M00975, partly present):
1) Betaine <=> N,N-Dimethylglycine. Reaction R13016. No gene is listed for this step.
2) N,N-Dimethylglycine <=> Sarcosine. Reaction R01564 or R01565 or R13028. No gene is listed for this step.
3) Sarcosine <=> Glycine. Sarcosine + H2O + Oxygen <=> Glycine + Formaldehyde + Hydrogen peroxide (R00610, EC 1.5.3.1). Catalysed by sarcosine oxidase: CW734_17795.
4) Glycine <=> L-Serine. Reaction R00945 (CW734_14280), as in step 1 of module M00140.
5) L-Serine <=> Pyruvate. L-Serine <=> Pyruvate + Ammonia (R00220, EC 4.3.1.17, 4.3.1.19). Catalysed by L-serine dehydratase: sdaAA (CW734_11400), sdaAB (CW734_11405); threonine dehydratase: CW734_02910, CW734_05600.

Thiamine salvage pathway, HMP/HET => TMP (module M00899, partly present):
1) 5-(2-Hydroxyethyl)-4-methylthiazole <=> 4-Methyl-5-(2-phosphooxyethyl)thiazole. ATP + 5-(2-Hydroxyethyl)-4-methylthiazole <=> ADP + 4-Methyl-5-(2-phosphooxyethyl)thiazole (R04448, EC 2.7.1.50). Catalysed by hydroxyethylthiazole kinase: CW734_13970.
2) New starting compound: 4-Amino-5-hydroxymethyl-2-methylpyrimidine <=> 4-Amino-2-methyl-5-(phosphooxymethyl)pyrimidine. ATP + 4-Amino-5-hydroxymethyl-2-methylpyrimidine <=> ADP + 4-Amino-2-methyl-5-(phosphooxymethyl)pyrimidine (R03471, EC 2.7.1.49). Catalysed by hydroxymethylpyrimidine/phosphomethylpyrimidine kinase: thiD (CW734_13965).
3) 4-Amino-2-methyl-5-(phosphooxymethyl)pyrimidine <=> 4-Amino-5-hydroxymethyl-2-methylpyrimidine diphosphate. ATP + 4-Amino-2-methyl-5-(phosphooxymethyl)pyrimidine <=> ADP + 4-Amino-5-hydroxymethyl-2-methylpyrimidine diphosphate (R04509, EC 2.7.4.7). Catalysed by hydroxymethylpyrimidine/phosphomethylpyrimidine kinase: thiD.
4) 4-Amino-5-hydroxymethyl-2-methylpyrimidine diphosphate + 4-Methyl-5-(2-phosphooxyethyl)thiazole <=> Thiamin monophosphate. Reaction R03223. No gene is listed for this step.

Serine biosynthesis, glycerate-3P => serine (module M00020, partly present):
1) 3-Phospho-D-glycerate <=> 3-Phosphonooxypyruvate. 3-Phospho-D-glycerate + NAD+ <=> 3-Phosphonooxypyruvate + NADH + H+ (R01513, EC 1.1.1.95). Catalysed by D-3-phosphoglycerate dehydrogenase / 2-oxoglutarate reductase: CW734_15235.
2) 3-Phosphonooxypyruvate <=> O-Phospho-L-serine. Reaction R04173. No gene is listed for this step.
3) O-Phospho-L-serine <=> L-Serine. O-Phospho-L-serine + H2O <=> L-Serine + Orthophosphate (R00582, EC 3.1.3.3). Catalysed by phosphoserine phosphatase: CW734_15230.

Glycogen degradation, glycogen => glucose-6P (module M00855, partly present):
1) Starch <=> D-Glucose 1-phosphate. Starch + Orthophosphate <=> Amylose + D-Glucose 1-phosphate (R02111, EC 2.4.1.1). Catalysed by glycogen phosphorylase: CW734_02800.
2) D-Glucose 1-phosphate <=> D-Glucose 6-phosphate (R08639, EC 5.4.2.2). Catalysed by phosphoglucomutase: CW734_06610.

Guanine ribonucleotide degradation, GMP => Urate (module M00959, partly present):
1) GMP <=> Guanosine. GMP + H2O <=> Guanosine + Orthophosphate (R01227, EC 3.1.3.5). Catalysed by 5'-nucleotidase / UDP-sugar diphosphatase: CW734_14010.
2) Guanosine <=> Guanine. Guanosine + Orthophosphate <=> Guanine + alpha-D-Ribose 1-phosphate (R02147, EC 2.4.2.1). Catalysed by purine-nucleoside phosphorylase: deoD; purine-nucleoside/S-methyl-5'-thioadenosine phosphorylase / adenosine deaminase: CW734_17620.
3) Guanine <=> Xanthine. Reaction R01676. No gene is listed for this step.
4) Xanthine <=> Urate. Reaction R02103 or R02107. No gene is listed for this step.

CDP-Abe biosynthesis, Glc-1P => CDP-Abe (module M01030, partly present):
1) D-Glucose 1-phosphate <=> CDP-glucose. CTP + D-Glucose 1-phosphate <=> Diphosphate + CDP-glucose (R00956, EC 2.7.7.33). Catalysed by glucose-1-phosphate cytidylyltransferase: CW734_01150.
2) CDP-glucose <=> CDP-4-dehydro-6-deoxy-D-glucose. CDP-glucose <=> CDP-4-dehydro-6-deoxy-D-glucose + H2O (R02426, EC 4.2.1.45). Catalysed by CDP-glucose 4,6-dehydratase: CW734_01145.
3) CDP-4-dehydro-6-deoxy-D-glucose <=> CDP-4-dehydro-3,6-dideoxy-D-glucose. Reaction R03391 or R03392. No gene is listed for this step.
4) CDP-4-dehydro-3,6-dideoxy-D-glucose <=> CDP-abequose. Reaction R08711. No gene is listed for this step.

UDP-GalNAcA biosynthesis, UDP-GlcNAc => UDP-GalNAcA (module M01036, partly present):
1) UDP-N-acetyl-alpha-D-glucosamine <=> UDP-N-acetyl-2-amino-2-deoxy-D-glucuronate. UDP-N-acetyl-alpha-D-glucosamine + 2 NAD+ + H2O <=> UDP-N-acetyl-2-amino-2-deoxy-D-glucuronate + 2 NADH + 2 H+ (R00421, EC 1.1.1.136). Catalysed by UDP-N-acetyl-D-glucosamine/UDP-N-acetyl-D-galactosamine dehydrogenase: CW734_13120.
2) UDP-N-acetyl-2-amino-2-deoxy-D-glucuronate <=> UDP-N-acetyl-D-galactosaminuronic acid. Reaction R08706. No gene is listed for this step.
3) From the substrate of step 1: UDP-N-acetyl-alpha-D-glucosamine <=> UDP-N-acetyl-D-galactosamine. Reaction R00418. No gene is listed for this step.
4) UDP-N-acetyl-D-galactosamine <=> UDP-N-acetyl-D-galactosaminuronic acid. UDP-N-acetyl-D-galactosamine + 2 NAD+ + H2O <=> UDP-N-acetyl-D-galactosaminuronic acid + 2 NADH + 2 H+ (R06894, EC 1.1.1.-). Catalysed by UDP-N-acetyl-D-glucosamine/UDP-N-acetyl-D-galactosamine dehydrogenase: CW734_13120.

Further reactions:
Propenoyl-CoA <=> Propanoyl-CoA. Propanoyl-CoA + NADP+ <=> Propenoyl-CoA + NADPH + H+ (R00919, EC 1.3.1.-). Catalysed by acrylyl-CoA reductase (NADPH): CW734_17160.
trans,trans-Farnesyl diphosphate <=> Presqualene diphosphate. 2 trans,trans-Farnesyl diphosphate <=> Diphosphate + Presqualene diphosphate (R00702, EC 2.5.1.21, 2.5.1.96). Catalysed by farnesyl-diphosphate farnesyltransferase: CW734_03750; 4,4'-diapophytoene synthase: CW734_15690.
Presqualene diphosphate <=> Squalene. Presqualene diphosphate + NADPH + H+ <=> Diphosphate + Squalene + NADP+ (R02872, EC 2.5.1.21). Catalysed by farnesyl-diphosphate farnesyltransferase: CW734_03750.
Catechol <=> 2-Hydroxymuconate semialdehyde. Catechol + Oxygen <=> 2-Hydroxymuconate semialdehyde (R00816, EC 1.13.11.2). Catalysed by catechol 2,3-dioxygenase: CW734_03130.
2-Hydroxymuconate <=> gamma-Oxalocrotonate (R03966, EC 5.3.2.6). Catalysed by 4-oxalocrotonate tautomerase: CW734_14495.
2-Hydroxy-2,4-pentadienoate <=> 4-Hydroxy-2-oxopentanoate. 2-Hydroxy-2,4-pentadienoate + H2O <=> 4-Hydroxy-2-oxopentanoate (R02601, EC 4.2.1.80). Catalysed by 2-keto-4-pentenoate hydratase: CW734_02995.
4-Methylcatechol <=> 2-Hydroxy-5-methyl-cis,cis-muconic semialdehyde. 4-Methylcatechol + Oxygen <=> 2-Hydroxy-5-methyl-cis,cis-muconic semialdehyde (R05295, EC 1.13.11.2). Catalysed by catechol 2,3-dioxygenase: CW734_03130.
2-Hydroxy-5-methyl-cis,cis-muconate <=> 2-Oxo-5-methyl-cis-muconate (R05389, EC 5.3.2.6). Catalysed by 4-oxalocrotonate tautomerase: CW734_14495.
3-Oxo-OPC8-CoA <=> OPC6-CoA. OPC6-CoA + Acetyl-CoA <=> CoA + 3-Oxo-OPC8-CoA (R07891, EC 2.3.1.16). Catalysed by acetyl-CoA acyltransferase: CW734_03520.
3-Oxo-OPC6-CoA <=> OPC4-CoA. OPC4-CoA + Acetyl-CoA <=> CoA + 3-Oxo-OPC6-CoA (R07895, EC 2.3.1.16). Catalysed by acetyl-CoA acyltransferase: CW734_03520.
3-Oxo-OPC4-CoA <=> (+)-7-Isojasmonic acid CoA. (+)-7-Isojasmonic acid CoA + Acetyl-CoA <=> CoA + 3-Oxo-OPC4-CoA (R07899, EC 2.3.1.16). Catalysed by acetyl-CoA acyltransferase: CW734_03520.
Pyruvate <=> Oxaloacetate. ATP + Pyruvate + HCO3- <=> ADP + Orthophosphate + Oxaloacetate (R00344, EC 6.4.1.1). Catalysed by pyruvate carboxylase: pyc (CW734_11805).
(R)-3-Hydroxybutanoyl-CoA <=> Crotonoyl-CoA. (R)-3-Hydroxybutanoyl-CoA <=> Crotonoyl-CoA + H2O (R03027, EC 4.2.1.55). Catalysed by 3-hydroxybutyryl-CoA dehydratase: CW734_08035.
2-Oxoglutarate <=> L-Glutamate. L-Glutamate + NADP+ + H2O <=> 2-Oxoglutarate + Ammonia + NADPH + H+ (R00248, EC 1.4.1.13, 1.4.1.3). Catalysed by glutamate dehydrogenase (NAD(P)+): CW734_02895; glutamate synthase (NADPH) large chain: CW734_15750; glutamate synthase (NADPH) small chain: CW734_15745.
15-cis-Phytoene <=> all-trans-Phytofluene. 15-cis-Phytoene + Acceptor <=> all-trans-Phytofluene + Reduced acceptor (R09692, EC 1.3.99.28, 1.3.99.29, 1.3.99.31). Catalysed by phytoene desaturase: CW734_15695.
all-trans-Phytofluene <=> all-trans-zeta-Carotene. all-trans-Phytofluene + Acceptor <=> all-trans-zeta-Carotene + Reduced acceptor (R04787, EC 1.3.99.28, 1.3.99.29, 1.3.99.31). Catalysed by phytoene desaturase: CW734_15695.
all-trans-zeta-Carotene <=> all-trans-Neurosporene. all-trans-zeta-Carotene + Reduced acceptor + Oxygen <=> all-trans-Neurosporene + 2 H2O + Acceptor (R04798, EC 1.3.99.26, 1.3.99.28, 1.3.99.31). Catalysed by phytoene desaturase: CW734_15695.
all-trans-Neurosporene <=> Lycopene. all-trans-Neurosporene + Reduced acceptor + Oxygen <=> Lycopene + Acceptor + 2 H2O (R04800, EC 1.3.99.26, 1.3.99.31). Catalysed by phytoene desaturase: CW734_15695.
5-Oxopentanoate <=> Glutarate. 5-Oxopentanoate + NAD+ + H2O <=> Glutarate + NADH + H+ (R02401, EC 1.2.1.20). Catalysed by succinate-semialdehyde dehydrogenase / glutarate-semialdehyde dehydrogenase: gabD (CW734_12580).
Hydroxypyruvate <=> D-Glycerate. D-Glycerate + NAD+ <=> Hydroxypyruvate + NADH + H+ (R01388, EC 1.1.1.26). Catalysed by glyoxylate reductase: CW734_14815.
D-Glycerate <=> 2-Phospho-D-glycerate. D-Glycerate + ATP <=> 2-Phospho-D-glycerate + ADP (R08572, EC 2.7.1.165). Catalysed by glycerate 2-kinase: CW734_05730.
2-Phosphoglycolate <=> Glycolate. 2-Phosphoglycolate + H2O <=> Glycolate + Orthophosphate (R01334, EC 3.1.3.18). Catalysed by phosphoglycolate phosphatase: CW734_13455, CW734_16025.
Glycine <=> Ammonia. Glycine + Tetrahydrofolate + NAD+ <=> 5,10-Methylenetetrahydrofolate + Ammonia + CO2 + NADH + H+ (R01221, EC 1.4.1.27). Catalysed by glycine cleavage system P protein (glycine dehydrogenase) subunit 2: CW734_09175; dihydrolipoyl dehydrogenase: lpdA; glycine cleavage system H protein: gcvH (CW734_07150).
Uridine <=> alpha-D-Ribose 1-phosphate. Uridine + Orthophosphate <=> Uracil + alpha-D-Ribose 1-phosphate (R01876, EC 2.4.2.2). Catalysed by pyrimidine-nucleoside phosphorylase: deoA (CW734_10890).
Adenylyl-[sulfur-carrier protein] <=> Thiocarboxy-[sulfur-carrier protein]. [Enzyme]-S-sulfanylcysteine + Adenylyl-[sulfur-carrier protein] + Reduced acceptor <=> AMP + Thiocarboxy-[sulfur-carrier protein] + [Enzyme]-cysteine + Acceptor (R07461, EC 2.8.1.4). Catalysed by tRNA uracil 4-sulfurtransferase: CW734_07885.
2-Methoxy-6-all-trans-polyprenyl-1,4-benzoquinol <=> 5-Methoxy-2-methyl-3-(all-trans-polyprenyl)benzene-1,4-diol. S-Adenosyl-L-methionine + 2-Methoxy-6-all-trans-polyprenyl-1,4-benzoquinol <=> S-Adenosyl-L-homocysteine + 5-Methoxy-2-methyl-3-(all-trans-polyprenyl)benzene-1,4-diol (R09737, EC 2.1.1.201). Catalysed by demethylmenaquinone methyltransferase / 2-methoxy-6-polyprenyl-1,4-benzoquinol methylase: CW734_10710.
N-Succinyl-LL-2,6-diaminoheptanedioate <=> LL-2,6-Diaminoheptanedioate. N-Succinyl-LL-2,6-diaminoheptanedioate + H2O <=> Succinate + LL-2,6-Diaminoheptanedioate (R02734, EC 3.5.1.18). Catalysed by succinyl-diaminopimelate desuccinylase: CW734_04390, CW734_06205, CW734_07715.
2-(1,2-Epoxy-1,2-dihydrophenyl)acetyl-CoA <=> 2-Oxepin-2(3H)-ylideneacetyl-CoA (R09837, EC 5.3.3.18). Catalysed by 2-(1,2-epoxy-1,2-dihydrophenyl)acetyl-CoA isomerase: CW734_06705, CW734_15200.
3-Oxo-5,6-dehydrosuberyl-CoA <=> 5-Carboxy-2-pentenoyl-CoA. 3-Oxo-5,6-dehydrosuberyl-CoA + CoA <=> 5-Carboxy-2-pentenoyl-CoA + Acetyl-CoA (R09839, EC 2.3.1.223). Catalysed by 2-(1,2-epoxy-1,2-dihydrophenyl)acetyl-CoA isomerase: CW734_06705, CW734_15200.
(3S)-3-Hydroxyadipyl-CoA <=> 3-Oxoadipyl-CoA. (3S)-3-Hydroxyadipyl-CoA + NAD+ <=> 3-Oxoadipyl-CoA + NADH + H+ (R06941, EC 1.1.1.157). Catalysed by 3-hydroxybutyryl-CoA dehydrogenase: CW734_13815, CW734_14390, CW734_15165.
3-Oxoadipyl-CoA <=> Succinyl-CoA. Succinyl-CoA + Acetyl-CoA <=> CoA + 3-Oxoadipyl-CoA (R00829, EC 2.3.1.16). Catalysed by acetyl-CoA acyltransferase: CW734_03520.
L-Galactose <=> L-Galactono-1,4-lactone. L-Galactose + NAD+ <=> L-Galactono-1,4-lactone + NADH + H+ (R07675, EC 1.1.1.122). Catalysed by D-threo-aldose 1-dehydrogenase: CW734_05015.
Oxaloacetate <=> L-Aspartate. L-Aspartate + 2-Oxoglutarate <=> Oxaloacetate + L-Glutamate (R00355, EC 2.6.1.1). Catalysed by aspartate aminotransferase: CW734_10570.
Anthraniloyl-CoA <=> 2-Methylquinolin-4-ol. Anthraniloyl-CoA + 2 Malonyl-CoA <=> 2-Methylquinolin-4-ol + 3 CO2 + 3 CoA (R12049, EC 2.3.1.-). Catalysed by acyl carrier protein: CW734_11370.
Indoleglycerol phosphate <=> Indole. Indoleglycerol phosphate <=> Indole + D-Glyceraldehyde 3-phosphate (R02340, EC 4.2.1.20). Catalysed by tryptophan synthase alpha chain: CW734_03555; tryptophan synthase beta chain: CW734_03550.
D-4'-Phosphopantothenate <=> (R)-4'-Phosphopantothenoyl-L-cysteine. CTP + D-4'-Phosphopantothenate + L-Cysteine <=> CMP + Diphosphate + (R)-4'-Phosphopantothenoyl-L-cysteine (R04231, EC 6.3.2.5). Catalysed by phosphopantothenoylcysteine decarboxylase / phosphopantothenate---cysteine ligase: coaBC (CW734_11470).
(R)-4'-Phosphopantothenoyl-L-cysteine <=> Pantetheine 4'-phosphate. (R)-4'-Phosphopantothenoyl-L-cysteine <=> Pantetheine 4'-phosphate + CO2 (R03269, EC 4.1.1.36). Catalysed by phosphopantothenoylcysteine decarboxylase / phosphopantothenate---cysteine ligase: coaBC.
Acetate <=> Acetyl-CoA. ATP + Acetate + CoA <=> AMP + Diphosphate + Acetyl-CoA (R00235, EC 6.2.1.1). Catalysed by acetyl-CoA synthetase: CW734_07830, CW734_07890.
5,10-Methylenetetrahydrofolate <=> 5-Methyltetrahydrofolate. 5-Methyltetrahydrofolate + NAD+ <=> 5,10-Methylenetetrahydrofolate + NADH + H+ (R07168, EC 1.5.1.54). Catalysed by methionine synthase / methylenetetrahydrofolate reductase (NADH): CW734_04120.
Thiamin monophosphate <=> Thiamine. Thiamin monophosphate + H2O <=> Thiamine + Orthophosphate (R02135, EC 3.1.3.1, 3.1.3.100). Catalysed by alkaline phosphatase: CW734_17595; ribosome biogenesis GTPase / thiamine phosphate phosphatase: rsgA (CW734_06625), rsgA (CW734_11435).
Thiamine <=> Thiamin diphosphate. ATP + Thiamine <=> AMP + Thiamin diphosphate (R00619, EC 2.7.6.2). Catalysed by thiamine pyrophosphokinase: CW734_11425.
UDP-N-acetyl-alpha-D-glucosamine <=> UDP-2-acetamido-4-dehydro-2,6-dideoxyglucose. UDP-N-acetyl-alpha-D-glucosamine <=> UDP-2-acetamido-4-dehydro-2,6-dideoxyglucose + H2O (R10266, EC 4.2.1.135). Catalysed by UDP-N-acetylglucosamine 4,6-dehydratase: CW734_12885.
2-trans,6-trans-Farnesal <=> Farnesoic acid. 2-trans,6-trans-Farnesal + NAD+ + H2O <=> Farnesoic acid + NADH + H+ (R08146, EC 1.2.1.3). Catalysed by aldehyde dehydrogenase (NAD+): CW734_04405, CW734_12100.
Isocitrate <=> Glyoxylate. Isocitrate <=> Succinate + Glyoxylate (R00479, EC 4.1.3.1). Catalysed by isocitrate/methylisocitrate lyase: CW734_12640.
L-Threonine <=> 2-Oxobutanoate. L-Threonine <=> 2-Oxobutanoate + Ammonia (R00996, EC 4.3.1.19). Catalysed by threonine dehydratase: CW734_02910, CW734_05600.
7,8-Dihydroneopterin 3'-triphosphate <=> 6-Pyruvoyltetrahydropterin. 7,8-Dihydroneopterin 3'-triphosphate <=> 6-Pyruvoyltetrahydropterin + Triphosphate (R04286, EC 4.2.3.12). Catalysed by 6-pyruvoyltetrahydropterin/6-carboxytetrahydropterin synthase: queD.
dTMP <=> dTDP. ATP + dTMP <=> ADP + dTDP (R02094, EC 2.7.4.9). Catalysed by dTMP kinase: CW734_01340.
(2R)-O-Phospho-3-sulfolactate <=> (2R)-3-Sulfolactate. (2R)-O-Phospho-3-sulfolactate + H2O <=> (2R)-3-Sulfolactate + Orthophosphate (R05789, EC 3.1.3.71). Catalysed by 2-phosphosulfolactate phosphatase: CW734_15175.
(2R)-3-Sulfolactate <=> 3-Sulfopyruvate. (2R)-3-Sulfolactate + NAD+ <=> 3-Sulfopyruvate + NADH + H+ (R07136, EC 1.1.1.37). Catalysed by malate dehydrogenase: mdh.
L-Arginine <=> L-Ornithine + Urea. L-Arginine + H2O <=> L-Ornithine + Urea (R00551, EC 3.5.3.1). Catalysed by arginase: rocF (CW734_02100).
D-Glucuronate <=> D-Fructuronate (R01482, EC 5.3.1.12). Catalysed by glucuronate isomerase: CW734_04730.
Propanoyl-CoA <=> Propenoyl-CoA. Electron-transferring flavoprotein + Propanoyl-CoA <=> Reduced electron-transferring flavoprotein + Propenoyl-CoA (R04432, EC 1.3.8.1). Catalysed by butyryl-CoA dehydrogenase: CW734_14380.
3-Oxopropanoate <=> Acetyl-CoA. 3-Oxopropanoate + CoA + NAD+ <=> Acetyl-CoA + CO2 + NADH + H+ (R00705, EC 1.2.1.18, 1.2.1.27). Catalysed by malonate-semialdehyde dehydrogenase (acetylating) / methylmalonate-semialdehyde dehydrogenase: mmsA (CW734_04415).
3-Oxopropanoate <=> Acetyl-CoA. 3-Oxopropanoate + CoA + NADP+ <=> Acetyl-CoA + CO2 + NADPH + H+ (R00706, EC 1.2.1.18). Catalysed by malonate-semialdehyde dehydrogenase (acetylating) / methylmalonate-semialdehyde dehydrogenase: mmsA.
O-Phospho-L-homoserine <=> L-Threonine. O-Phospho-L-homoserine + H2O <=> L-Threonine + Orthophosphate (R01466, EC 4.2.3.1). Catalysed by threonine synthase: CW734_12585.
Pantothenate <=> D-4'-Phosphopantothenate. ATP + Pantothenate <=> ADP + D-4'-Phosphopantothenate (R03018, EC 2.7.1.33). Catalysed by type III pantothenate kinase: CW734_01525; type II pantothenate kinase: CW734_02645.
Dephospho-CoA <=> CoA. ATP + Dephospho-CoA <=> ADP + CoA (R00130, EC 2.7.1.24). Catalysed by dephospho-CoA kinase: CW734_08075.
D-Galacturonate <=> D-Tagaturonate (R01983, EC 5.3.1.12). Catalysed by glucuronate isomerase: CW734_04730.
Acetoacetate <=> (R)-3-Hydroxybutanoate. (R)-3-Hydroxybutanoate + NAD+ <=> Acetoacetate + NADH + H+ (R01361, EC 1.1.1.30). Catalysed by 3-hydroxybutyrate dehydrogenase: CW734_05650, CW734_05810.
3-Aminopropanal <=> beta-Alanine. 3-Aminopropanal + NAD+ + H2O <=> beta-Alanine + NADH + H+ (R00904, EC 1.2.1.3). Catalysed by aldehyde dehydrogenase (NAD+): CW734_04405, CW734_12100.
dTDP-glucose <=> dTDP-4-oxo-6-deoxy-D-glucose. dTDP-glucose <=> dTDP-4-oxo-6-deoxy-D-glucose + H2O (R06513, EC 4.2.1.46). Catalysed by dTDP-glucose 4,6-dehydratase: CW734_13590.
S-Adenosyl-L-methionine <=> S-Adenosyl-L-homocysteine. S-Adenosyl-L-methionine + DNA cytosine <=> S-Adenosyl-L-homocysteine + 5-Methylcytosine in DNA (R04858, EC 2.1.1.37). Catalysed by DNA (cytosine-5)-methyltransferase 1: CW734_00355.
1D-myo-Inositol 3-phosphate <=> myo-Inositol. 1D-myo-Inositol 3-phosphate + H2O <=> myo-Inositol + Orthophosphate (R01187, EC 3.1.3.25). Catalysed by myo-inositol-1(or 4)-monophosphatase: CW734_11850.
N4-Acetylaminobutanal <=> 4-Acetamidobutanoate. N4-Acetylaminobutanal + NAD+ + H2O <=> 4-Acetamidobutanoate + NADH + H+ (R05050, EC 1.2.1.3). Catalysed by aldehyde dehydrogenase (NAD+): CW734_04405, CW734_12100.
Glycine + Lipoylprotein <=> [Protein]-S8-aminomethyldihydrolipoyllysine + CO2 (R03425, EC 1.4.4.2). Catalysed by glycine cleavage system P protein (glycine dehydrogenase) subunit 2: CW734_09175.
Dihydrolipoylprotein <=> Lipoylprotein. Dihydrolipoylprotein + NAD+ <=> Lipoylprotein + NADH + H+ (R03815, EC 1.8.1.4). Catalysed by dihydrolipoyl dehydrogenase: lpdA.
2-Oxo-2,3-dihydrofuran-5-acetate <=> 3-Oxoadipate. 2-Oxo-2,3-dihydrofuran-5-acetate + H2O <=> 3-Oxoadipate (R02991, EC 3.1.1.24). Catalysed by 3-oxoadipate enol-lactonase: CW734_05815.
1-Acyl-sn-glycerol 3-phosphate <=> Phosphatidate. Phosphatidate + CoA <=> 1-Acyl-sn-glycerol 3-phosphate + Acyl-CoA (R02241, EC 2.3.1.51). Catalysed by 1-acyl-sn-glycerol-3-phosphate acyltransferase: CW734_10340, CW734_10765.
[Lipoyl-carrier protein E2]-N6-octanoyl-L-lysine <=> Enzyme N6-(dihydrolipoyl)lysine. [Lipoyl-carrier protein E2]-N6-octanoyl-L-lysine + [Fe-S] cluster scaffold protein carrying a [4Fe-4S]2+ cluster + 2 S-Adenosyl-L-methionine + 2 Reduced [2Fe-2S] ferredoxin + 8 H+ <=> Enzyme N6-(dihydrolipoyl)lysine + [Fe-S] cluster scaffold protein + 2 Hydrogen sulfide + 4 Fe2+ + 2 L-Methionine + 2 5'-Deoxyadenosine + 2 Oxidized [2Fe-2S] ferredoxin (R12423, EC 2.8.1.8). Catalysed by lipoyl synthase: lipA.
2,5-Dioxopentanoate <=> 2-Oxoglutarate. 2,5-Dioxopentanoate + NADP+ + H2O <=> 2-Oxoglutarate + NADPH + H+ (R00264, EC 1.2.1.3). Catalysed by aldehyde dehydrogenase (NAD+): CW734_04405, CW734_12100.
Ectoine <=> N(alpha)-Acetyl-L-2,4-diaminobutyrate. Ectoine + H2O <=> N(alpha)-Acetyl-L-2,4-diaminobutyrate (R09800, EC 3.5.4.44). Catalysed by ectoine hydrolase: CW734_05910.
Succinate semialdehyde <=> Succinate. Succinate semialdehyde + NAD+ + H2O <=> Succinate + NADH + H+ (R00713, EC 1.2.1.16). Catalysed by succinate-semialdehyde dehydrogenase / glutarate-semialdehyde dehydrogenase: gabD.
Succinate semialdehyde <=> Succinate. Succinate semialdehyde + NADP+ + H2O <=> Succinate + NADPH + H+ (R00714, EC 1.2.1.16, 1.2.1.79). Catalysed by succinate-semialdehyde dehydrogenase / glutarate-semialdehyde dehydrogenase: gabD.
alpha-D-Glucose 6-phosphate <=> D-Glucose 1-phosphate. D-Glucose 1-phosphate <=> alpha-D-Glucose 6-phosphate (R00959, EC 5.4.2.2). Catalysed by phosphoglucomutase: CW734_06610.
L-Arogenate <=> L-Phenylalanine. L-Arogenate <=> L-Phenylalanine + H2O + CO2 (R00691, EC 4.2.1.51). Catalysed by prephenate dehydratase: CW734_08590.
L-Glutamate 5-semialdehyde <=> L-Glutamate. L-Glutamate 5-semialdehyde + NADP+ + H2O <=> L-Glutamate + NADPH + H+ (R13148, EC 1.2.1.88). Catalysed by 1-pyrroline-5-carboxylate dehydrogenase: pruA (CW734_07405).
UDP-N-acetyl-alpha-D-glucosamine <=> UDP-N-acetyl-D-mannosamine (R00420, EC 5.1.3.14). Catalysed by UDP-N-acetylglucosamine 2-epimerase (non-hydrolysing): CW734_14265.
D-Ribose 5-phosphate <=> 5-Phospho-alpha-D-ribose 1-diphosphate. ATP + D-Ribose 5-phosphate <=> AMP + 5-Phospho-alpha-D-ribose 1-diphosphate (R01049, EC 2.7.6.1). Catalysed by ribose-phosphate pyrophosphokinase: CW734_01440, CW734_13875.
D-Ribose 5-phosphate + D-Glyceraldehyde 3-phosphate + L-Glutamine <=> Pyridoxal phosphate. D-Ribose 5-phosphate + D-Glyceraldehyde 3-phosphate + L-Glutamine <=> Pyridoxal phosphate + L-Glutamate + 3 H2O + Orthophosphate (R10089, EC 4.3.3.6). Catalysed by pyridoxal 5'-phosphate synthase pdxS subunit: CW734_01250; pyridoxal 5'-phosphate synthase pdxT subunit: CW734_01255.
2-Oxoadipate <=> Glutaryl-CoA. 2-Oxoadipate + CoA + NAD+ <=> Glutaryl-CoA + CO2 + NADH + H+ (R01933, EC 1.2.1.-). Catalysed by dihydrolipoyl dehydrogenase: lpdA; 2-oxoglutarate dehydrogenase E2 component (dihydrolipoamide succinyltransferase): CW734_10255.
Presqualene diphosphate <=> 4,4'-Diapophytoene. Presqualene diphosphate <=> 4,4'-Diapophytoene + Diphosphate (R09793, EC 2.5.1.96). Catalysed by 4,4'-diapophytoene synthase: CW734_15690.
Malonyl-[acyl-carrier protein] + Hexadecanoyl-[acp] <=> 3-Oxostearoyl-[acp]. Hexadecanoyl-[acp] + Malonyl-[acyl-carrier protein] <=> 3-Oxostearoyl-[acp] + Acyl-carrier protein + CO2 (R07762, EC 2.3.1.179). Catalysed by 3-oxoacyl-[acyl-carrier-protein] synthase II: fabF.
3-Oxostearoyl-[acp] <=> (3R)-3-Hydroxyoctadecanoyl-[acyl-carrier protein]. 3-Oxostearoyl-[acp] + NADPH + H+ <=> (3R)-3-Hydroxyoctadecanoyl-[acyl-carrier protein] + NADP+ (R07763, EC 1.1.1.100). Catalysed by 3-oxoacyl-[acyl-carrier protein] reductase: CW734_03060, CW734_04400, CW734_05550, CW734_11090, CW734_11375, CW734_16845.
(3R)-3-Hydroxyoctadecanoyl-[acyl-carrier protein] <=> (2E)-Octadecenoyl-[acp]. (3R)-3-Hydroxyoctadecanoyl-[acyl-carrier protein] <=> (2E)-Octadecenoyl-[acp] + H2O (R07764, EC 2.3.1.-, 4.2.1.-). Catalysed by 3-hydroxyacyl-[acyl-carrier-protein] dehydratase: fabZ.
(2E)-Octadecenoyl-[acp] <=> Octadecanoyl-[acyl-carrier protein]. (2E)-Octadecenoyl-[acp] + NADH + H+ <=> Octadecanoyl-[acyl-carrier protein] + NAD+ (R07765, EC 1.3.1.9). Catalysed by enoyl-[acyl-carrier protein] reductase I: CW734_12160.
Octanoic acid <=> [Lipoyl-carrier protein E2]-N6-octanoyl-L-lysine. ATP + Octanoic acid + Lipoyl-carrier protein E2 <=> [Lipoyl-carrier protein E2]-N6-octanoyl-L-lysine + AMP + Diphosphate (R12429, EC 6.3.1.20). Catalysed by lipoate---protein ligase: CW734_06820.
Retinol <=> Retinal. Retinol + NAD+ <=> Retinal + NADH + H+ (R02124, EC 1.1.1.1). Catalysed by S-(hydroxymethyl)glutathione dehydrogenase / alcohol dehydrogenase: CW734_09515, CW734_14770.
CoA <=> Acyl-carrier protein. CoA + Apo-[acyl-carrier protein] <=> Adenosine 3',5'-bisphosphate + Acyl-carrier protein (R01625, EC 2.7.8.7). Catalysed by holo-[acyl-carrier protein] synthase: CW734_03860.
Acetoacetyl-CoA <=> Acetoacetate. Succinyl-CoA + Acetoacetate <=> Succinate + Acetoacetyl-CoA (R00410, EC 2.8.3.5). Catalysed by 3-oxoacid CoA-transferase subunit A: CW734_07665; 3-oxoacid CoA-transferase subunit B: CW734_07670.
Acetoacetyl-CoA <=> (S)-3-Hydroxybutanoyl-CoA. (S)-3-Hydroxybutanoyl-CoA + NADP+ <=> Acetoacetyl-CoA + NADPH + H+ (R01976, EC 1.1.1.157). Catalysed by 3-hydroxybutyryl-CoA dehydrogenase: CW734_13815, CW734_14390, CW734_15165.
Propanoyl-CoA <=> 2-Methylacetoacetyl-CoA. Propanoyl-CoA + Acetyl-CoA <=> CoA + 2-Methylacetoacetyl-CoA (R00927, EC 2.3.1.16). Catalysed by acetyl-CoA acyltransferase: CW734_03520.
L-Glutamate <=> L-Glutamine. L-Glutamine + H2O <=> L-Glutamate + Ammonia (R00256, EC 3.5.1.2, 6.3.5.5). Catalysed by glutaminase: glsA (CW734_14985); carbamoyl-phosphate synthase large subunit: CW734_11535; carbamoyl-phosphate synthase small subunit: CW734_01485, CW734_11540; phosphoribosylformylglycinamidine synthase subunit PurQ / glutaminase: CW734_06025.
2-Oxoglutaramate <=> 2-Oxoglutarate. 2-Oxoglutaramate + H2O <=> 2-Oxoglutarate + Ammonia (R00269, EC 3.5.1.3). Catalysed by omega-amidase: CW734_15555.
2-Oxoglutarate <=> L-Glutamate. 2 L-Glutamate + NADP+ <=> L-Glutamine + 2-Oxoglutarate + NADPH + H+ (R00114, EC 1.4.1.13). Catalysed by glutamate synthase (NADPH) large chain: CW734_15750; glutamate synthase (NADPH) small chain: CW734_15745.
L-Glutamate <=> (S)-1-Pyrroline-5-carboxylate. (S)-1-Pyrroline-5-carboxylate + NAD+ + 2 H2O <=> L-Glutamate + NADH + H+ (R00707, EC 1.2.1.88). Catalysed by 1-pyrroline-5-carboxylate dehydrogenase: pruA.
2-Oxoglutarate <=> L-Glutamate. L-Glutamate + NAD+ + H2O <=> 2-Oxoglutarate + Ammonia + NADH + H+ (R00243, EC 1.4.1.2, 1.4.1.3). Catalysed by glutamate dehydrogenase: CW734_05660, CW734_07415; glutamate dehydrogenase (NAD(P)+): CW734_02895.
(4R)-4-Hydroxy-2-oxoglutarate <=> L-erythro-4-Hydroxyglutamate. L-erythro-4-Hydroxyglutamate + 2-Oxoglutarate <=> (4R)-4-Hydroxy-2-oxoglutarate + L-Glutamate (R05052, EC 2.6.1.1). Catalysed by aspartate aminotransferase: CW734_10570.
L-erythro-4-Hydroxyglutamate <=> L-1-Pyrroline-3-hydroxy-5-carboxylate. L-1-Pyrroline-3-hydroxy-5-carboxylate + NAD+ + 2 H2O <=> L-erythro-4-Hydroxyglutamate + NADH + H+ (R04444, EC 1.2.1.88). Catalysed by 1-pyrroline-5-carboxylate dehydrogenase: pruA.
L-erythro-4-Hydroxyglutamate <=> L-1-Pyrroline-3-hydroxy-5-carboxylate. L-1-Pyrroline-3-hydroxy-5-carboxylate + NADP+ + 2 H2O <=> L-erythro-4-Hydroxyglutamate + NADPH + H+ (R04445, EC 1.2.1.88). Catalysed by 1-pyrroline-5-carboxylate dehydrogenase: pruA.
L-erythro-4-Hydroxyglutamate <=> L-4-Hydroxyglutamate semialdehyde. L-erythro-4-Hydroxyglutamate + NADH + H+ <=> L-4-Hydroxyglutamate semialdehyde + NAD+ + H2O (R05051, EC 1.2.1.88). Catalysed by 1-pyrroline-5-carboxylate dehydrogenase: pruA.
(4R)-4-Hydroxy-2-oxoglutarate <=> L-erythro-4-Hydroxyglutamate. D-Aspartate + (4R)-4-Hydroxy-2-oxoglutarate <=> Oxaloacetate + L-erythro-4-Hydroxyglutamate (R05053, EC 2.6.1.21). Catalysed by D-alanine transaminase: dat (CW734_07720).
Glycolaldehyde <=> Glycolate. Glycolaldehyde + NAD+ + H2O <=> Glycolate + NADH + H+ (R01333, EC 1.2.1.21). Catalysed by lactaldehyde dehydrogenase / glycolaldehyde dehydrogenase: CW734_17185.
Pyridoxine <=> Pyridoxine phosphate. ATP + Pyridoxine <=> ADP + Pyridoxine phosphate (R01909, EC 2.7.1.35). Catalysed by pyridoxine kinase: thiD (CW734_14550).
Glycine <=> L-2-Amino-3-oxobutanoic acid. Acetyl-CoA + Glycine <=> CoA + L-2-Amino-3-oxobutanoic acid (R00371, EC 2.3.1.29). Catalysed by glycine C-acetyltransferase: CW734_14605.
Acetate <=> Acetyl adenylate. ATP + Acetate <=> Diphosphate + Acetyl adenylate (R00316, EC 6.2.1.1). Catalysed by acetyl-CoA synthetase: CW734_07830, CW734_07890.
Acetyl adenylate <=> Acetyl-CoA. Acetyl adenylate + CoA <=> AMP + Acetyl-CoA (R00236, EC 6.2.1.1). Catalysed by acetyl-CoA synthetase: CW734_07830, CW734_07890.
Acetaldehyde <=> Acetate. Acetaldehyde + NAD+ + H2O <=> Acetate + NADH + H+ (R00710, EC 1.2.1.3). Catalysed by aldehyde dehydrogenase (NAD+): CW734_04405, CW734_12100.
Acetaldehyde <=> Acetate. Acetaldehyde + NADP+ + H2O <=> Acetate + NADPH + H+ (R00711, EC 1.2.1.-). Catalysed by aldehyde dehydrogenase: CW734_15620.
Methylglyoxal <=> Pyruvate. Methylglyoxal + NAD+ + H2O <=> Pyruvate + NADH + H+ (R00203, EC 1.2.1.22). Catalysed by lactaldehyde dehydrogenase / glycolaldehyde dehydrogenase: CW734_17185.
Pyruvate <=> (R)-Lactate. (R)-Lactate + 2 Ferricytochrome c <=> Pyruvate + 2 Ferrocytochrome c + 2 H+ (R00197, EC 1.1.2.4). Catalysed by D-lactate dehydrogenase (cytochrome): CW734_04995.
Pyruvate <=> Acetyl phosphate. Pyruvate + Orthophosphate + Oxygen <=> Acetyl phosphate + Hydrogen peroxide + CO2 (R00207, EC 1.2.3.3). Catalysed by pyruvate oxidase: CW734_07645.
Pyruvate <=> Acetyl-CoA. Pyruvate + CoA + NAD+ <=> Acetyl-CoA + CO2 + NADH + H+ (R00209, EC 1.2.1.104). Catalysed by pyruvate dehydrogenase E1 component subunit alpha: pdhA (CW734_11900); pyruvate dehydrogenase E1 component subunit beta: CW734_11895; dihydrolipoyl dehydrogenase: lpdA; pyruvate dehydrogenase E2 component (dihydrolipoyllysine-residue acetyltransferase): CW734_11890.
Pyruvate <=> L-Cysteine. L-Cysteine + H2O <=> Hydrogen sulfide + Pyruvate + Ammonia (R00782, EC 4.4.1.1, 4.4.1.13). Catalysed by cysteine-S-conjugate beta-lyase: CW734_12840; cysteine-S-conjugate beta-lyase: CW734_07360, CW734_13230; cystathionine gamma-lyase / homocysteine desulfhydrase: CW734_14630.
L-Cystine <=> Thiocysteine. L-Cystine + H2O <=> Pyruvate + Ammonia + Thiocysteine (R02408, EC 4.4.1.1, 4.4.1.13). Catalysed by cysteine-S-conjugate beta-lyase: CW734_12840; cysteine-S-conjugate beta-lyase: CW734_07360, CW734_13230; cystathionine gamma-lyase / homocysteine desulfhydrase: CW734_14630.
L-Cysteate <=> 3-Sulfopyruvate. L-Cysteate + 2-Oxoglutarate <=> 3-Sulfopyruvate + L-Glutamate (R02433, EC 2.6.1.1). Catalysed by aspartate aminotransferase: CW734_10570.
Pyruvate <=> D-Alanine. D-Alanine + 2-Oxoglutarate <=> Pyruvate + D-Glutamate (R01148, EC 2.6.1.21). Catalysed by D-alanine transaminase: dat.
D-Alanine <=> D-Alanyl-D-alanine. ATP + 2 D-Alanine <=> ADP + Orthophosphate + D-Alanyl-D-alanine (R01150, EC 6.3.2.4). Catalysed by D-alanine-D-alanine ligase: CW734_03825.
Pyruvate <=> D-Alanine. D-Amino acid + Pyruvate <=> 2-Oxo acid + D-Alanine (R01344, EC 2.6.1.21). Catalysed by D-alanine transaminase: dat.
Pyruvate <=> Mercaptopyruvate. Mercaptopyruvate + Thioredoxin <=> Hydrogen sulfide + Pyruvate + Thioredoxin disulfide (R03105, EC 2.8.1.2). Catalysed by thiosulfate/3-mercaptopyruvate sulfurtransferase: CW734_05160, CW734_10485.
3-Sulfinylpyruvate <=> 3-Sulfino-L-alanine. 3-Sulfino-L-alanine + 2-Oxoglutarate <=> 3-Sulfinylpyruvate + L-Glutamate (R02619, EC 2.6.1.1). Catalysed by aspartate aminotransferase: CW734_10570.
